# Peptidoglycan biosynthesis - Wolbachia endosymbiont of Wiebesia pumilae
KEGG pathway wew00550
Organism: Wolbachia endosymbiont of Wiebesia pumilae (Prokaryotes > Bacteria > Alphaproteobacteria > Wolbachia)
Derived from the reference map by orthology, which does not show that the pathway is active here.
Only part of this genome's gene assignments is listed here.
Class: Metabolism > Glycan biosynthesis and metabolism

Reactions
  UDP-N-acetyl-alpha-D-glucosamine => UDP-N-acetyl-3-(1-carboxyvinyl)-D-glucosamine. Phosphoenolpyruvate + UDP-N-acetyl-alpha-D-glucosamine <=> UDP-N-acetyl-3-(1-carboxyvinyl)-D-glucosamine + Orthophosphate (R00660, EC 2.5.1.7). Catalysed by UDP-N-acetylglucosamine 1-carboxyvinyltransferase: murA (HUB92_03460).
  UDP-N-acetyl-3-(1-carboxyvinyl)-D-glucosamine => UDP-N-acetylmuramate. UDP-N-acetylmuramate + NAD+ <=> UDP-N-acetyl-3-(1-carboxyvinyl)-D-glucosamine + NADH + H+ (R03191, EC 1.3.1.98). Catalysed by UDP-N-acetylmuramate dehydrogenase: murB (HUB92_06565).
  UDP-N-acetylmuramate => UDP-N-acetylmuramoyl-L-alanine. ATP + UDP-N-acetylmuramate + L-Alanine <=> ADP + Orthophosphate + UDP-N-acetylmuramoyl-L-alanine (R03193, EC 6.3.2.8). Catalysed by UDP-N-acetylmuramate--alanine ligase: murC (HUB92_00165).
  UDP-N-acetylmuramoyl-L-alanine => UDP-N-acetylmuramoyl-L-alanyl-D-glutamate. ATP + UDP-N-acetylmuramoyl-L-alanine + D-Glutamate <=> ADP + Orthophosphate + UDP-N-acetylmuramoyl-L-alanyl-D-glutamate (R02783, EC 6.3.2.9). Catalysed by UDP-N-acetylmuramoylalanine--D-glutamate ligase: HUB92_05205.
  UDP-N-acetylmuramoyl-L-alanyl-gamma-D-glutamyl-L-lysine + D-Alanyl-D-alanine => UDPMurNAc(oyl-L-Ala-D-gamma-Glu-L-Lys-D-Ala-D-Ala). ATP + UDP-N-acetylmuramoyl-L-alanyl-gamma-D-glutamyl-L-lysine + D-Alanyl-D-alanine <=> ADP + Orthophosphate + UDPMurNAc(oyl-L-Ala-D-gamma-Glu-L-Lys-D-Ala-D-Ala) (R04573, EC 6.3.2.10). Catalysed by UDP-N-acetylmuramoyl-tripeptide--D-alanyl-D-alanine ligase: HUB92_04575.
  UDPMurNAc(oyl-L-Ala-D-gamma-Glu-L-Lys-D-Ala-D-Ala) + di-trans,poly-cis-Undecaprenyl phosphate => MurAc(oyl-L-Ala-D-gamma-Glu-L-Lys-D-Ala-D-Ala)-diphospho-undecaprenol. UDPMurNAc(oyl-L-Ala-D-gamma-Glu-L-Lys-D-Ala-D-Ala) + di-trans,poly-cis-Undecaprenyl phosphate <=> UMP + MurAc(oyl-L-Ala-D-gamma-Glu-L-Lys-D-Ala-D-Ala)-diphospho-undecaprenol (R05629, EC 2.7.8.13). Catalysed by phospho-N-acetylmuramoyl-pentapeptide-transferase: HUB92_04420.
  MurAc(oyl-L-Ala-D-gamma-Glu-L-Lys-D-Ala-D-Ala)-diphospho-undecaprenol => Undecaprenyl-diphospho-N-acetylmuramoyl-(N-acetylglucosamine)-L-alanyl-gamma-D-glutamyl-L-lysyl-D-alanyl-D-alanine. MurAc(oyl-L-Ala-D-gamma-Glu-L-Lys-D-Ala-D-Ala)-diphospho-undecaprenol + UDP-N-acetyl-alpha-D-glucosamine <=> Undecaprenyl-diphospho-N-acetylmuramoyl-(N-acetylglucosamine)-L-alanyl-gamma-D-glutamyl-L-lysyl-D-alanyl-D-alanine + UDP (R05662, EC 2.4.1.227). Catalysed by UDP-N-acetylglucosamine--N-acetylmuramyl-(pentapeptide) pyrophosphoryl-undecaprenol N-acetylglucosamine transferase: murG (HUB92_01120).
  UDP-N-acetylmuramoyl-L-alanyl-D-glutamate => UDP-N-acetylmuramoyl-L-alanyl-gamma-D-glutamyl-meso-2,6-diaminopimelate. ATP + UDP-N-acetylmuramoyl-L-alanyl-D-glutamate + meso-2,6-Diaminoheptanedioate <=> ADP + Orthophosphate + UDP-N-acetylmuramoyl-L-alanyl-gamma-D-glutamyl-meso-2,6-diaminopimelate (R02788, EC 6.3.2.13). Catalysed by UDP-N-acetylmuramoyl-L-alanyl-D-glutamate--2,6-diaminopimelate ligase: HUB92_02805.
  UDP-N-acetylmuramoyl-L-alanyl-gamma-D-glutamyl-meso-2,6-diaminopimelate + D-Alanyl-D-alanine => UDP-N-acetylmuramoyl-L-alanyl-D-glutamyl-6-carboxy-L-lysyl-D-alanyl-D-alanine. ATP + UDP-N-acetylmuramoyl-L-alanyl-gamma-D-glutamyl-meso-2,6-diaminopimelate + D-Alanyl-D-alanine <=> ADP + Orthophosphate + UDP-N-acetylmuramoyl-L-alanyl-D-glutamyl-6-carboxy-L-lysyl-D-alanyl-D-alanine (R04617, EC 6.3.2.10). Catalysed by UDP-N-acetylmuramoyl-tripeptide--D-alanyl-D-alanine ligase: HUB92_04575.
  UDP-N-acetylmuramoyl-L-alanyl-D-glutamyl-6-carboxy-L-lysyl-D-alanyl-D-alanine + di-trans,poly-cis-Undecaprenyl phosphate => Undecaprenyl-diphospho-N-acetylmuramoyl-L-alanyl-D-glutamyl-meso-2,6-diaminopimeloyl-D-alanyl-D-alanine. UDP-N-acetylmuramoyl-L-alanyl-D-glutamyl-6-carboxy-L-lysyl-D-alanyl-D-alanine + di-trans,poly-cis-Undecaprenyl phosphate <=> UMP + Undecaprenyl-diphospho-N-acetylmuramoyl-L-alanyl-D-glutamyl-meso-2,6-diaminopimeloyl-D-alanyl-D-alanine (R05630, EC 2.7.8.13). Catalysed by phospho-N-acetylmuramoyl-pentapeptide-transferase: HUB92_04420.
  Undecaprenyl-diphospho-N-acetylmuramoyl-L-alanyl-D-glutamyl-meso-2,6-diaminopimeloyl-D-alanyl-D-alanine => Undecaprenyl-diphospho-N-acetylmuramoyl-(N-acetylglucosamine)-L-alanyl-D-glutamyl-meso-2,6-diaminopimeloyl-D-alanyl-D-alanine. Undecaprenyl-diphospho-N-acetylmuramoyl-L-alanyl-D-glutamyl-meso-2,6-diaminopimeloyl-D-alanyl-D-alanine + UDP-N-acetyl-alpha-D-glucosamine <=> Undecaprenyl-diphospho-N-acetylmuramoyl-(N-acetylglucosamine)-L-alanyl-D-glutamyl-meso-2,6-diaminopimeloyl-D-alanyl-D-alanine + UDP (R05032, EC 2.4.1.227). Catalysed by UDP-N-acetylglucosamine--N-acetylmuramyl-(pentapeptide) pyrophosphoryl-undecaprenol N-acetylglucosamine transferase: murG.
  UDP-N-acetyl-3-(1-carboxyvinyl)-D-glucosamine => UDP-N-acetylmuramate. UDP-N-acetylmuramate + NADP+ <=> UDP-N-acetyl-3-(1-carboxyvinyl)-D-glucosamine + NADPH + H+ (R03192, EC 1.3.1.98). Catalysed by UDP-N-acetylmuramate dehydrogenase: murB.
  D-Alanine <=> D-Alanyl-D-alanine. ATP + 2 D-Alanine <=> ADP + Orthophosphate + D-Alanyl-D-alanine (R01150, EC 6.3.2.4). Catalysed by D-alanine-D-alanine ligase: HUB92_06040.
  trans,trans-Farnesyl diphosphate => di-trans,poly-cis-Undecaprenyl diphosphate. trans,trans-Farnesyl diphosphate + 8 Isopentenyl diphosphate <=> di-trans,poly-cis-Undecaprenyl diphosphate + 8 Diphosphate (R06447, EC 2.5.1.31). Catalysed by undecaprenyl diphosphate synthase: uppS (HUB92_00050), uppS (HUB92_06620).

Other genes on the map
  HUB92_03065: penicillin-binding protein 2 [K03587; EC 3.4.16.4]
  HUB92_00655: FtsW/RodA/SpoVE family cell cycle protein [K03588; EC 2.4.99.28]
  HUB92_05835: penicillin-binding protein [K05515; EC 3.4.16.4]
  rodA (HUB92_04450): rod shape-determining protein RodA [K05837; EC 2.4.99.28]
  HUB92_06020: D-alanyl-D-alanine carboxypeptidase [K07258; EC 3.4.16.4]
